TRPSYN-PWY2 in an organism or community that the file does not name
Subsystem of PJ (cumbof/muODE), a genome-scale metabolic model of an organism or community that the file does not name. It holds 8 reactions and 7 genes.

1. chorismate pyruvate-lyase (amino-accepting; anthranilate-forming) (rxn00726_c0), EC 4.1.3.27
   NH3 + Chorismate -> H2O + H+ + Pyruvate + Anthranilate  (cytosol)
   Genes: CP102285_1_627

2. N-(5-Phospho-D-ribosyl)anthranilate:pyrophosphate phosphoribosyl-transferase (rxn00791_c0), EC 2.4.2.18
   PRPP + Anthranilate -> PPi + H+ + N-5-phosphoribosyl-anthranilate  (cytosol)
   Genes: CP102285_1_625

3. N-(5-Phospho-beta-D-ribosyl)anthranilate ketol-isomerase (rxn02508_c0), EC 5.3.1.24
   N-5-phosphoribosyl-anthranilate <-> 1-(2-carboxyphenylamino)-1-deoxyribulose 5-phosphate  (cytosol)
   Genes: CP102285_1_623

4. 1-(2-Carboxyphenylamino)-1-deoxy-D-ribulose-5-phosphate carboxy-lyase(cyclizing) (rxn02507_c0), EC 4.1.1.48
   H+ + 1-(2-carboxyphenylamino)-1-deoxyribulose 5-phosphate -> H2O + CO2 + Indoleglycerol phosphate  (cytosol)
   Genes: CP102285_1_624

5. (1S,2R)-1-C-(indol-3-yl)glycerol 3-phosphate D-glyceraldehyde-3-phosphate-lyase (rxn01682_c0), EC 4.2.1.20
   Indoleglycerol phosphate <-> indol + Glyceraldehyde3-phosphate  (cytosol)
   Genes: (CP102285_1_2920 or CP102285_1_628) and CP102285_1_622

6. L-serine hydro-lyase (adding indole; L-tryptophan-forming) (rxn00474_c0), EC 4.2.1.20
   L-Serine + indol -> H2O + L-Tryptophan  (cytosol)
   Genes: (CP102285_1_2920 or CP102285_1_628) and CP102285_1_622

7. L-serine hydro-lyase [adding 1-C-(indol-3-yl)glycerol 3-phosphate; L-tryptophan and glyceraldehyde-3-phosphate-forming] (rxn01964_c0), EC 4.2.1.20
   L-Serine + Indoleglycerol phosphate -> H2O + L-Tryptophan + Glyceraldehyde3-phosphate  (cytosol)
   Genes: (CP102285_1_2920 or CP102285_1_628) and CP102285_1_622

8. Chorismate pyruvate-lyase (amino-accepting) (rxn00727_c0), EC 4.1.3.27
   L-Glutamine + Chorismate -> H+ + Pyruvate + L-Glutamate + Anthranilate  (cytosol)
   Genes: CP102285_1_627

Genes: CP102285_1_2920, CP102285_1_628, CP102285_1_622, CP102285_1_627, CP102285_1_625, CP102285_1_624, CP102285_1_623